One subsystem of Path2Models BMID000000142448, a genome-scale metabolic model of Mycobacterium tuberculosis (strain ATCC 35801 / TMC 107 / Erdman): 2 reactions and 3 genes.
The model assigns no subsystems; reactions are grouped by the KEGG pathway of their KEGG reaction, so a group may be only a fragment of its pathway. Arrows are two-way because the pipeline did not curate directions.

1. acetyl-CoA:2,4-diamino-6-nitrotoluene N-acetyltransferase, EC 2.3.1.5
   acetyl-CoA(4-) + 2,4-Diamino-6-nitrotoluene <-> 4-Acetamido-2-amino-6-nitrotoluene + CoA  (intracellular)
   Genes: ERDMAN_3911

2. R08034, EC 1.12.7.2, 1.12.99.6, 1.2.7.1, 1.2.7.4, 1.2.99.2, 2.1.1.245
   2,4-Diamino-6-nitrotoluene <-> 2,4-Diamino-6-hydroxylaminotoluene  (intracellular)
   Genes: ERDMAN_0414 or ERDMAN_0415

Genes: ERDMAN_3911, ERDMAN_0414, ERDMAN_0415

Subsystem: Nitrotoluene degradation